D-Glutamine and D-glutamate metabolism in Lactobacillus jensenii
Subsystem of Lactobacillus jensenii SJ-7A-US (Tjmoutinho/Lactobacillus), a genome-scale metabolic model of Lactobacillus jensenii. It holds 3 reactions and 2 genes.
The model file names no subsystems; reactions are grouped by the subsystem or pathway that their identifiers have in BiGG, VMH, KEGG or MetaCyc, so a group may be only a fragment of its pathway.

- L-Glutamate <-> D-Glutamate in the cytosol. glutamate racemase (EC 5.1.1.3), encoded by 575607_._3_._peg_._1410.
- ATP + D-Glutamate + UDP-N-acetylmuramoyl-L-alanine -> ADP + Phosphate + H+ + UDP-N-acetylmuramoyl-L-alanyl-D-glutamate in the cytosol. UDP-N-acetylmuramoyl-L-alanine:D-glutamate ligase(ADP-forming) (EC 6.3.2.9), encoded by 575607_._3_._peg_._627.
- ATP + L-Alanine + UDP-MurNAc -> ADP + Phosphate + H+ + UDP-N-acetylmuramoyl-L-alanine in the cytosol. UDP-N-acetylmuramate:L-alanine ligase (ADP-forming) (EC 6.3.2.8), no gene assigned.

Genes: 575607_._3_._peg_._627, 575607_._3_._peg_._1410